Glyoxylate and dicarboxylate metabolism in Clostridia bacterium UC5.1-2E3
Subsystem of 1697781.0 (lanl/friendlyNets), a genome-scale metabolic model of Clostridia bacterium UC5.1-2E3. It holds 6 reactions and 5 genes.
The model file names no subsystems; reactions are grouped by the subsystem or pathway that their identifiers have in BiGG, VMH, KEGG or MetaCyc, so a group may be only a fragment of its pathway.

1. (R,R)-tartrate hydro-lyase (oxaloacetate-forming) (rxn00245_c0), EC 4.2.1.32
   Tartrate => H2O + Oxaloacetate  (cytosol)
   Genes: MCX7922318.1 or MCX7922319.1

2. Formate:NAD+ oxidoreductase (rxn00371_c0), EC 1.17.1.9, 1.2.1.2
   NAD + Formate => NADH + CO2  (cytosol)
   Genes: MCX7922419.1

3. 2-Phosphoglycolate phosphohydrolase (rxn00980_c0), EC 3.1.3.18
   2-Phosphoglycolate + H2O => Phosphate + Glycolate  (cytosol)
   Genes: MCX7921479.1

4. Glycolate:NADP+ oxidoreductase (rxn00324_c0), EC 1.1.1.26, 1.1.1.79
   Glycolate + NADP <=> Glyoxalate + NADPH + H+  (cytosol)
   Genes: MCX7920481.1 or MCX7920481.1

5. Glycolate:NAD+ oxidoreductase (rxn00512_c0), EC 1.1.1.26, 1.1.1.29, 1.1.99.14
   NAD + Glycolate <=> NADH + Glyoxalate + H+  (cytosol)
   Genes: MCX7920481.1

6. isocitrate glyoxylate-lyase (succinate-forming) (rxn00336_c0), EC 4.1.3.1
   Succinate + Glyoxalate => Isocitrate  (cytosol)

Genes: MCX7922318.1, MCX7922319.1, MCX7920481.1, MCX7922419.1, MCX7921479.1